Cardiolipin Biosynthesis CL(18:3(6Z,9Z,12Z)/18:3(9Z,12Z,15Z)/20:0/20:0) (SMP0086430, PW087449)

Organism: Caenorhabditis elegans
Category: Metabolic

Steps
1. NADH + Dihydroxyacetone phosphate + Hydrogen Ion => NAD + Glycerol 3-phosphate; enzyme: Glycerol-3-phosphate dehydrogenase [NAD(+)], cytoplasmic (gpdh-2)
2. gamma-Linolenoyl-CoA + Glycerol 3-phosphate => Coenzyme A + LPA(18:3(6Z,9Z,12Z)/0:0); enzyme: Probable glycerol-3-phosphate acyltransferase, mitochondrial (acl-6)
3. alpha-Linolenoyl-CoA + LPA(18:3(6Z,9Z,12Z)/0:0) => Coenzyme A + PA(18:3(6Z,9Z,12Z)/18:3(9Z,12Z,15Z)); enzyme: Putative 1-acyl-sn-glycerol-3-phosphate acyltransferase acl-1 (acl-1)
4. Transport: PA(18:3(6Z,9Z,12Z)/18:3(9Z,12Z,15Z)) [Mitochondrial Outer Membrane] => PA(18:3(6Z,9Z,12Z)/18:3(9Z,12Z,15Z)) [Mitochondrial Inner Membrane]
5. Cytidine triphosphate + PA(18:3(6Z,9Z,12Z)/18:3(9Z,12Z,15Z)) => CDP-DG(18:3(6Z,9Z,12Z)/18:3(9Z,12Z,15Z)) + Pyrophosphate; enzyme: Phosphatidate cytidylyltransferase (cdgs-1); EC 2.7.7.41
6. CDP-DG(18:3(6Z,9Z,12Z)/18:3(9Z,12Z,15Z)) + Glycerol 3-phosphate => Cytidine monophosphate + PGP(18:3(6Z,9Z,12Z)/18:3(9Z,12Z,15Z)); enzyme: CDP-diacylglycerol--glycerol-3-phosphate 3-phosphatidyltransferase (pgs-1); EC 2.7.8.5
7. Water + PGP(18:3(6Z,9Z,12Z)/18:3(9Z,12Z,15Z)) => PG(18:3(6Z,9Z,12Z)/18:3(9Z,12Z,15Z)) + Phosphate; enzyme: Uncharacterized protein (F13D11.3)
8. CDP-DG(20:0/20:0) + PG(18:3(6Z,9Z,12Z)/18:3(9Z,12Z,15Z)) => Cytidine monophosphate + CL(18:3(6Z,9Z,12Z)/18:3(9Z,12Z,15Z)/20:0/20:0); enzyme: Probable cardiolipin synthase (CMP-forming) (crls-1)

Linked pathways
Glycolysis via Dihydroxyacetone phosphate

Proteins
Probable glycerol-3-phosphate dehydrogenase 2 (gpdh-2, P34517); Probable cardiolipin synthase (CMP-forming) (crls-1, O01916); Uncharacterized protein (F13D11.3, Q19388); CDP-diacylglycerol--glycerol-3-phosphate 3-phosphatidyltransferase (pgs-1, Q9BL79); Phosphatidate cytidylyltransferase (cdgs-1, P53439); Putative 1-acyl-sn-glycerol-3-phosphate acyltransferase acl-1 (acl-1, Q93841); Probable glycerol-3-phosphate acyltransferase, mitochondrial (acl-6, Q22949)

Metabolites
CDP-DG(18:3(6Z,9Z,12Z)/18:3(9Z,12Z,15Z)); CDP-DG(20:0/20:0); CL(18:3(6Z,9Z,12Z)/18:3(9Z,12Z,15Z)/20:0/20:0); Coenzyme A; Cytidine monophosphate; Cytidine triphosphate; Dihydroxyacetone phosphate; Glycerol 3-phosphate; Hydrogen Ion; LPA(18:3(6Z,9Z,12Z)/0:0); NAD; NADH; PA(18:3(6Z,9Z,12Z)/18:3(9Z,12Z,15Z)); PG(18:3(6Z,9Z,12Z)/18:3(9Z,12Z,15Z)); PGP(18:3(6Z,9Z,12Z)/18:3(9Z,12Z,15Z)); Phosphate; Pyrophosphate; Water; alpha-Linolenoyl-CoA; gamma-Linolenoyl-CoA

Description
Cardiolipin (CL) is an important component of the inner mitochondrial membrane where it constitutes about 20% of the total lipid composition. It is essential for the optimal function of numerous enzymes that are involved in mitochondrial energy metabolism (Wikipedia). Cardiolipin biosynthesis occurs mainly in the mitochondria, but there also exists an alternative synthesis route for CDP-diacylglycerol that takes place in the endoplasmic reticulum. This second route may supplement this pathway. All membrane-localized enzymes are coloured dark green in the image. First, dihydroxyacetone phosphate (or glycerone phosphate) from glycolysis is used by the cytosolic enzyme glycerol-3-phosphate dehydrogenase [NAD(+)] to synthesize sn-glycerol 3-phosphate. Second, the mitochondrial outer membrane enzyme glycerol-3-phosphate acyltransferase esterifies an acyl-group to the sn-1 position of sn-glycerol 3-phosphate to form 1-acyl-sn-glycerol 3-phosphate (lysophosphatidic acid or LPA). Third, the enzyme 1-acyl-sn-glycerol-3-phosphate acyltransferase converts LPA into phosphatidic acid (PA or 1,2-diacyl-sn-glycerol 3-phosphate) by esterifying an acyl-group to the sn-2 position of the glycerol backbone. PA is then transferred to the inner mitochondrial membrane to continue cardiolipin synthesis. Fourth, magnesium-dependent phosphatidate cytidylyltransferase catalyzes the conversion of PA into CDP-diacylglycerol. Fifth, CDP-diacylglycerol--glycerol-3-phosphate 3-phosphatidyltransferase synthesizes phosphatidylglycerophosphate (PGP). Sixth, phosphatidylglycerophosphatase and protein-tyrosine phosphatase dephosphorylates PGP to form phosphatidylglycerol (PG). Last, cardiolipin synthase catalyzes the synthesis of cardiolipin by transferring a phosphatidyl group from a second CDP-diacylglycerol to PG.